Glutathione metabolism in [Eubacterium] sp. Marseille-P5640 (metagenomic species pangenome msp_0479)
Subsystem of Gut microbiome atlas model msp_0479, a genome-scale metabolic model of [Eubacterium] sp. Marseille-P5640 (metagenomic species pangenome msp_0479). It holds 6 reactions.
The model file names no subsystems; reactions are grouped by the subsystem or pathway that their identifiers have in BiGG, VMH, KEGG or MetaCyc, so a group may be only a fragment of its pathway.

1. glutathione hydralase (periplasmic) (rxn00350), EC 2.3.2.2, 3.4.11.4
   H2O + GSH ⇌ L-Glutamate + Cys-Gly  (cytosol)

2. membrane alanyl aminopeptidase (rxn00650), EC 3.4.11.2, 3.4.11.1, 3.4.11.23, 3.4.13.3
   H2O + Cys-Gly ⇌ Glycine + L-Cysteine  (cytosol)

3. gamma-L-Glutamyl-L-cysteinyl-glycine:spermidine ligase (ADP-forming) (rxn01403), EC 6.3.1.8, 6.3.1.9
   ATP + GSH + Spermidine → ADP + Phosphate + H+ + Glutathionylspermidine  (cytosol)

4. gamma-L-Glutamyl-L-cysteinyl-glycine:spermidine amidase (rxn01404), EC 3.5.1.-, 3.5.1.78
   H2O + Glutathionylspermidine ⇌ GSH + Spermidine  (cytosol)

5. 2'-deoxyribonucleoside-diphosphate:tryparedoxin-disulfide (rxn12053), EC 1.17.4.1
   H2O + 2'-Deoxyribonucleoside diphosphate + Tryparedoxin disulfide → 2 H+ + Ribonucleoside diphosphate + Tryparedoxin  (cytosol)

6. 2'-deoxyribonucleoside-diphosphate:trypanothione-disulfide (rxn12054), EC 1.17.4.1
   TSH + Ribonucleoside diphosphate → H2O + TSST + 2'-Deoxyribonucleoside diphosphate  (cytosol)